ptrich_4.1 (samseaver/Biochem_Informed_Mechanistic_Gradient_Opt): Ubiquinone and other terpenoid-quinone biosynthesis
Organism: an organism or community that the file does not name
11 reactions and 18 genes.
The model file names no subsystems; reactions are grouped by the subsystem or pathway that their identifiers have in BiGG, VMH, KEGG or MetaCyc, so a group may be only a fragment of its pathway.

- 2-Oxoglutarate + L-Tyrosine <-> L-Glutamate + p-hydroxyphenylpyruvate in the stroma. L-Tyrosine:2-oxoglutarate aminotransferase (EC 2.6.1.1, 2.6.1.5, 2.6.1.57), encoded by Potri.007G088426 or Potri.006G241600 or Potri.006G260200 or Potri.018G022200 or Potri.005G079200 or Potri.013G113900 or Potri.017G014000 or Potri.017G014200 or Potri.017G013800 or Potri.007G137950 or Potri.017G014100 or Potri.017G013900.
- O2 + p-hydroxyphenylpyruvate -> CO2 + Homogentisate in the stroma. 4-Hydroxyphenylpyruvate:oxygen oxidoreductase (EC 1.13.11.27), encoded by Potri.002G057400 or Potri.005G205200.
- Homogentisate + Solanesyl diphosphate -> CO2 + PPi + 2-Methyl-6-solanyl-1,4-benzoquinol in the stroma. all-trans-nonaprenyl-diphosphate:homogentisate nonaprenyltransferase(decarboxylating) (EC 2.5.1.-, 2.5.1.117), encoded by Potri.006G197602.
- Chorismate <-> Isochorismate in the stroma. Chorismate hydroxymutase (EC 5.4.4.2, 5.4.99.6), encoded by Potri.012G070000.
- 2-Oxoglutarate + H+ + Isochorismate -> CO2 + 2-Succinyl-5-enolpyruvyl-6-hydroxy-3-cyclohexene-1-carboxylate in the stroma. 2-succinyl-5-enolpyruvyl-6-hydroxy-3-cyclohexene-1-carboxylate (EC 2.2.1.9), no gene assigned.
- 2-Succinyl-5-enolpyruvyl-6-hydroxy-3-cyclohexene-1-carboxylate -> Pyruvate + SHCHC in the stroma. 2-succinyl-6-hydroxy-2,4-cyclohexadiene-1-carboxylate synthase (EC 4.2.99.20), no gene assigned.
- SHCHC -> H2O + Succinylbenzoate in the stroma. O-succinylbenzoate-CoA synthase (EC 4.2.1.113), no gene assigned.
- NADPH + O2 + H+ + (E)-Cinnamate -> H2O + NADP + 4-Coumarate in the cytosol. trans-cinnamate,NADPH:oxygen oxidoreductase (4-hydroxylating) (EC 1.14.13.11), no gene assigned.
- S-Adenosyl-L-methionine + Demethylphylloquinone -> S-Adenosyl-homocysteine + H+ + Vitamin K1 in the stroma. rxn04674 (EC 2.1.1.163), encoded by Potri.008G188600.
- H+ + Succinylbenzoyl-CoA <-> H2O + 1,4-Dihydroxy-2-naphthoyl-CoA in the stroma. rxn05024 (EC 4.1.3.36), encoded by Potri.001G329900.
- H2O + 1,4-Dihydroxy-2-naphthoyl-CoA -> CoA + H+ + 1-4-Dihydroxy-2-naphthoate in the stroma. rxn05023 (EC 3.1.2.28), no gene assigned.

Genes: Potri.007G088426, Potri.006G241600, Potri.006G260200, Potri.018G022200, Potri.005G079200, Potri.013G113900, Potri.017G014000, Potri.017G014200, Potri.017G013800, Potri.007G137950, Potri.017G014100, Potri.017G013900, Potri.012G070000, Potri.002G057400, Potri.005G205200, Potri.008G188600, Potri.001G329900, Potri.006G197602